One subsystem of eciCHO3595_unblocked (LewisLabUCSD/iCHO3K), a genome-scale metabolic model of an organism or community that the file does not name: 38 reactions and 12 genes.
The model file names no subsystems; reactions are grouped by the subsystem or pathway that their identifiers have in BiGG, VMH, KEGG or MetaCyc, so a group may be only a fragment of its pathway.

1. 3-oxoacyl-[acyl-carrier-protein] reductase (n-C4:0), EC 1.1.1.100
   proton + nicotinamide adenine dinucleotide phosphate - reduced + acetoacetyl-acp => nicotinamide adenine dinucleotide phosphate + (r)-3-hydroxybutanoyl-[acyl-carrier protein]  (cytosol)
   Genes: G_100689207

2. (3R)-3-Hydroxybutanoyl-[Acyl-Carrier-Protein] Hydro-Lyase Fatty Acid Biosynthesis, EC 4.2.1.58
   (r)-3-hydroxybutanoyl-[acyl-carrier protein] => h2o + but-2-enoyl-[acyl-carrier protein]  (cytosol)
   Genes: G_100689207

3. enoyl-[acyl-carrier-protein] reductase (NADPH) (n-C4:0), EC 2.3.1.86
   proton + nicotinamide adenine dinucleotide phosphate - reduced + but-2-enoyl-[acyl-carrier protein] => nicotinamide adenine dinucleotide phosphate + butyryl-acp (n-c4:0acp)  (cytosol)
   Genes: G_100689207

4. 3-oxoacyl-[acyl-carrier-protein] synthase (n-C6:0), EC 2.3.1.86
   proton + malonyl-[acyl-carrier protein] + butyryl-acp (n-c4:0acp) => co2 + acyl carrier protein + 3-oxohexanoyl-[acyl-carrier protein]  (cytosol)
   Genes: G_100689207

5. 3-oxoacyl-[acyl-carrier-protein] reductase (n-C6:0), EC 1.1.1.100, 2.3.1.-, 2.3.1.85
   proton + nicotinamide adenine dinucleotide phosphate - reduced + 3-oxohexanoyl-[acyl-carrier protein] => nicotinamide adenine dinucleotide phosphate + (r)-3-hydroxyhexanoyl-[acyl-carrier protein]  (cytosol)
   Genes: G_100689207

6. (3R)-3-Hydroxybutanoyl-[Acyl-Carrier-Protein] Hydro-Lyase Fatty Acid Biosynthesis, EC 2.3.1.-, 2.3.1.85, 2.3.1.86
   (r)-3-hydroxyhexanoyl-[acyl-carrier protein] => h2o + trans-hex-2-enoyl-[acyl-carrier protein]  (cytosol)
   Genes: G_100689207

7. enoyl-[acyl-carrier-protein] reductase (NADPH) (n-C6:0), EC 2.3.1.86
   proton + nicotinamide adenine dinucleotide phosphate - reduced + trans-hex-2-enoyl-[acyl-carrier protein] => nicotinamide adenine dinucleotide phosphate + hexanoyl-acp (n-c6:0acp)  (cytosol)
   Genes: G_100689207

8. 3-oxoacyl-[acyl-carrier-protein] synthase (n-C8:0), EC 2.3.1.86
   proton + malonyl-[acyl-carrier protein] + hexanoyl-acp (n-c6:0acp) => co2 + acyl carrier protein + 3-oxooctanoyl-[acyl-carrier protein]  (cytosol)
   Genes: G_100689207

9. 3-oxoacyl-[acyl-carrier-protein] reductase (n-C8:0), EC 1.1.1.100, 2.3.1.-, 2.3.1.85
   proton + nicotinamide adenine dinucleotide phosphate - reduced + 3-oxooctanoyl-[acyl-carrier protein] => nicotinamide adenine dinucleotide phosphate + (r)-3-hydroxyoctanoyl-[acyl-carrier protein]  (cytosol)
   Genes: G_100689207

10. 3-hydroxyacyl-[acyl-carrier-protein] dehydratase (n-C8:0), EC 2.3.1.-, 2.3.1.85, 2.3.1.86
   (r)-3-hydroxyoctanoyl-[acyl-carrier protein] => h2o + trans-Oct-2-enoyl-[acyl-carrier protein]  (cytosol)
   Genes: G_100689207

11. enoyl-[acyl-carrier-protein] reductase (NADPH) (n-C8:0), EC 2.3.1.86
   proton + nicotinamide adenine dinucleotide phosphate - reduced + trans-Oct-2-enoyl-[acyl-carrier protein] => nicotinamide adenine dinucleotide phosphate + octanoyl-acp  (cytosol)
   Genes: G_100689207

12. 3-oxoacyl-[acyl-carrier-protein] synthase (n-C10:0), EC 2.3.1.86
   proton + malonyl-[acyl-carrier protein] + octanoyl-acp => co2 + acyl carrier protein + 3-oxodecanoyl-[acyl-carrier protein]  (cytosol)
   Genes: G_100689207

13. 3-oxoacyl-[acyl-carrier-protein] reductase (n-C10:0), EC 1.1.1.100, 2.3.1.-, 2.3.1.85
   proton + nicotinamide adenine dinucleotide phosphate - reduced + 3-oxodecanoyl-[acyl-carrier protein] => nicotinamide adenine dinucleotide phosphate + (r)-3-hydroxydecanoyl-[acyl-carrier protein]  (cytosol)
   Genes: G_100689207

14. 3-hydroxyacyl-[acyl-carrier-protein] dehydratase (n-C10:0), EC 2.3.1.-, 2.3.1.85, 2.3.1.86
   (r)-3-hydroxydecanoyl-[acyl-carrier protein] => h2o + trans-dec-2-enoyl-[acyl-carrier protein]  (cytosol)
   Genes: G_100689207

15. enoyl-[acyl-carrier-protein] reductase (NADPH) (n-C10:0), EC 2.3.1.86
   proton + nicotinamide adenine dinucleotide phosphate - reduced + trans-dec-2-enoyl-[acyl-carrier protein] => nicotinamide adenine dinucleotide phosphate + decanoyl-acp  (cytosol)
   Genes: G_100689207

16. 3-oxoacyl-[acyl-carrier-protein] synthase (n-C12:0), EC 2.3.1.86
   proton + malonyl-[acyl-carrier protein] + decanoyl-acp => co2 + acyl carrier protein + 3-oxododecanoyl-[acyl-carrier protein]  (cytosol)
   Genes: G_100689207

17. 3-oxoacyl-[acyl-carrier-protein] reductase (n-C12:0), EC 1.1.1.100, 2.3.1.-, 2.3.1.85
   proton + nicotinamide adenine dinucleotide phosphate - reduced + 3-oxododecanoyl-[acyl-carrier protein] => nicotinamide adenine dinucleotide phosphate + (r)-3-hydroxydodecanoyl-[acyl-carrier protein]  (cytosol)
   Genes: G_100689207

18. (3R)-3-Hydroxybutanoyl-[Acyl-Carrier-Protein] Hydro-Lyase Fatty Acid Biosynthesis, EC 2.3.1.-, 2.3.1.85, 2.3.1.86
   (r)-3-hydroxydodecanoyl-[acyl-carrier protein] => h2o + trans-dodec-2-enoyl-[acyl-carrier protein]  (cytosol)
   Genes: G_100689207

19. enoyl-[acyl-carrier-protein] reductase (NADPH) (n-C12:0), EC 2.3.1.86
   proton + nicotinamide adenine dinucleotide phosphate - reduced + trans-dodec-2-enoyl-[acyl-carrier protein] => nicotinamide adenine dinucleotide phosphate + dodecanoyl-acp (n-c12:0acp)  (cytosol)
   Genes: G_100689207

20. 3-oxoacyl-[acyl-carrier-protein] synthase (n-C14:0), EC 2.3.1.86
   proton + malonyl-[acyl-carrier protein] + dodecanoyl-acp (n-c12:0acp) => co2 + acyl carrier protein + 3-oxotetradecanoyl-[acyl-carrier protein]  (cytosol)
   Genes: G_100689207

21. 3-oxoacyl-[acyl-carrier-protein] reductase (n-C14:0), EC 1.1.1.100, 2.3.1.-, 2.3.1.85
   proton + nicotinamide adenine dinucleotide phosphate - reduced + 3-oxotetradecanoyl-[acyl-carrier protein] => nicotinamide adenine dinucleotide phosphate + (r)-3-hydroxytetradecanoyl-[acyl-carrier protein]  (cytosol)
   Genes: G_100689207

22. 3-hydroxyacyl-[acyl-carrier-protein] dehydratase (n-C14:0), EC 2.3.1.-, 2.3.1.85, 2.3.1.86
   (r)-3-hydroxytetradecanoyl-[acyl-carrier protein] => h2o + trans-tetradec-2-enoyl-[acyl-carrier protein]  (cytosol)
   Genes: G_100689207

23. enoyl-[acyl-carrier-protein] reductase (NADPH) (n-C14:0), EC 2.3.1.86
   proton + nicotinamide adenine dinucleotide phosphate - reduced + trans-tetradec-2-enoyl-[acyl-carrier protein] => nicotinamide adenine dinucleotide phosphate + myristoyl-acp (n-c14:0acp)  (cytosol)
   Genes: G_100689207

24. 3-oxoacyl-[acyl-carrier-protein] synthase (n-C16:0), EC 2.3.1.86
   proton + malonyl-[acyl-carrier protein] + myristoyl-acp (n-c14:0acp) => co2 + acyl carrier protein + 3-oxohexadecanoyl-[acyl-carrier protein]  (cytosol)
   Genes: G_100689207

25. 3-oxoacyl-[acyl-carrier-protein] reductase (n-C16:0), EC 1.1.1.100, 2.3.1.-, 2.3.1.85
   proton + nicotinamide adenine dinucleotide phosphate - reduced + 3-oxohexadecanoyl-[acyl-carrier protein] => nicotinamide adenine dinucleotide phosphate + r-3-hydroxypalmitoyl-[acyl-carrier protein]  (cytosol)
   Genes: G_100689207

26. 3-hydroxyacyl-[acyl-carrier-protein] dehydratase (n-C16:0), EC 2.3.1.-, 2.3.1.85, 2.3.1.86
   r-3-hydroxypalmitoyl-[acyl-carrier protein] => h2o + trans-hexadec-2-enoyl-[acyl-carrier protein]  (cytosol)
   Genes: G_100689207

27. enoyl-[acyl-carrier-protein] reductase (NADPH) (n-C16:0), EC 1.3.1.10
   proton + nicotinamide adenine dinucleotide phosphate - reduced + trans-hexadec-2-enoyl-[acyl-carrier protein] => nicotinamide adenine dinucleotide phosphate + palmitoyl-acp (n-c16:0acp)  (cytosol)
   Genes: G_100689207

28. 3-oxoacyl-[acyl-carrier-protein] synthase (n-C18:0), EC 2.3.1.41
   proton + malonyl-[acyl-carrier protein] + palmitoyl-acp (n-c16:0acp) => co2 + acyl carrier protein + 3-oxooctadecanoyl-[acyl-carrier protein]  (cytosol)
   Genes: G_100689207

29. 3-oxoacyl-[acyl-carrier-protein] reductase (n-C18:0), EC 1.1.1.100
   proton + nicotinamide adenine dinucleotide phosphate - reduced + 3-oxooctadecanoyl-[acyl-carrier protein] => nicotinamide adenine dinucleotide phosphate + (r)-3-hydroxyoctadecanoyl-[acyl-carrier protein]  (cytosol)
   Genes: G_100689207

30. 3-hydroxyacyl-[acyl-carrier-protein] dehydratase (n-C18:0), EC 2.3.1.-, 4.2.1.-, 4.2.1.61
   (r)-3-hydroxyoctadecanoyl-[acyl-carrier protein] => h2o + trans-octadec-2-enoyl-[acyl-carrier protein]  (cytosol)
   Genes: G_100689207

31. enoyl-[acyl-carrier-protein] reductase (NADPH) (n-C18:0), EC 1.3.1.10
   proton + nicotinamide adenine dinucleotide phosphate - reduced + trans-octadec-2-enoyl-[acyl-carrier protein] => nicotinamide adenine dinucleotide phosphate + octadecanoyl-acp (n-c18:0acp)  (cytosol)
   Genes: G_100689207

32. glutamine-fructose-6-phosphate transaminase, EC 2.6.1.16
   l-glutamine + d-fructose 6-phosphate => l-glutamate(1-) + d-glucosamine 6-phosphate  (cytosol)
   Genes: G_100767191

33. UDP-N-acetylglucosamine diphosphorylase, EC 2.7.7.23
   proton + Uridine 5'-triphosphate + n-acetyl-d-glucosamine 1-phosphate => diphosphate + udp-n-acetyl-d-glucosamine  (cytosol)
   Genes: G_100768154 or G_100771350

34. mannose-1-phosphate guanylyltransferase (GDP), EC 2.7.7.22
   proton + gdp c10h12n5o11p2 + d-mannose 1-phosphate => phosphate + gdp-d-mannose  (cytosol)
   Genes: G_100765276 or G_100760573

35. GDP-D-mannose dehydratase, EC 4.2.1.47
   gdp-d-mannose => h2o + gdp-4-dehydro-6-deoxy-d-mannose  (cytosol)
   Genes: G_100689436

36. UDPglucose 6-dehydrogenase, EC 1.1.1.22
   h2o + 2 nicotinamide adenine dinucleotide + udpglucose => 3 proton + 2 nicotinamide adenine dinucleotide - reduced + udp-d-glucuronate  (cytosol)
   Genes: G_100767827

37. myo-inositol 1-phosphatase, EC 3.1.3.25
   h2o + 1d-myo-inositol 1-phosphate(2-) => phosphate + myo-inositol  (cytosol)
   Genes: G_100760520 or G_100763112 or G_100770104 or G_100762316

38. Fatty-acid-CoA thioesterase (octadecenoate)
   h2o + octadecenoyl-coa (n-c18:1coa) => coenzyme a + proton + octadecenoate (n-c18:1); cis-9-octadecenoate  (mitochondrion)

Subsystem: Cell Envelope Biosynthesis